pyrimidine conversions in Photobacterium profundum SS9
Subsystem of Photobacterium_profundum_SS9_SEED_model (yw595/SEED), a genome-scale metabolic model of Photobacterium profundum SS9. It holds 29 reactions and 20 genes.

1. ATP:CMP phosphotransferase (rxn00364), EC 2.7.4.14, 2.7.4.25
   ATP + CMP <=> ADP + CDP  (cytosol)
   Genes: peg.4723

2. ATP:nucleoside-diphosphate phosphatransferase (rxn00409), EC 2.7.4.6
   ATP + CDP <=> ADP + CTP  (cytosol)
   Genes: peg.2983

3. UTP:ammonia ligase(ADP-forming) (rxn00410), EC 6.3.4.2
   ATP + NH3 + UTP <=> ADP + Phosphate + CTP + 2 H+  (cytosol)
   Genes: peg.5306

4. 2',3'-Cyclic UMP 3'-nucleotidohydrolase (rxn02522), EC 3.1.4.16
   H2O + 2',3'-Cyclic UMP => 3'-UMP  (cytosol)
   Genes: (peg.1327) or (peg.5520)

5. ATP:nucleoside-diphosphate phosphatransferase (rxn00515), EC 2.7.4.6
   ATP + IDP <=> ADP + ITP  (cytosol)
   Genes: peg.2983

6. 5-Methylcytosine aminohydrolase (rxn01025), EC 3.5.4.1
   H2O + H+ + 5-Methylcytosine => NH3 + Thymine  (cytosol)
   Genes: peg.1480

7. Thymidine:orthophosphate deoxyribosyltransferase (rxn01146), EC 2.4.2.2, 2.4.2.4
   Phosphate + H+ + Thymidine <=> Thymine + deoxyribose-1-phosphate  (cytosol)
   Genes: peg.2859

8. deoxyuridine:orthophosphate 2-deoxy-D-ribosyltransferase (rxn01799), EC 2.4.2.1
   Phosphate + H+ + Deoxyuridine <=> Uracil + deoxyribose-1-phosphate  (cytosol)
   Genes: (peg.2861) or (peg.63)

9. Uridine:orthophosphate ribosyltransferase (rxn01366), EC 2.4.2.3
   Phosphate + H+ + Uridine <=> Uracil + Ribose 1-phosphate  (cytosol)
   Genes: peg.3462

10. UMP:pyrophosphate phosphoribosyltransferase (rxn00711), EC 2.4.2.9
   Uracil + PRPP => PPi + UMP  (cytosol)
   Genes: peg.5151

11. Uridine 5'-monophosphate phosphohydrolase (rxn00708), EC 3.1.3.5
   H2O + UMP => Phosphate + H+ + Uridine  (cytosol)
   Genes: (peg.1327) or (peg.2014) or (peg.5101) or (peg.963)

12. 2'-Deoxycytidine 5'-monophosphate phosphohydrolase (rxn01218), EC 3.1.3.5
   H2O + dCMP => Phosphate + H+ + Deoxycytidine  (cytosol)
   Genes: (peg.1327) or (peg.2014) or (peg.5101) or (peg.963)

13. Deoxycytidine aminohydrolase (rxn01800), EC 3.5.4.5
   H2O + H+ + Deoxycytidine => NH3 + Deoxyuridine  (cytosol)
   Genes: peg.3949

14. ATP:deoxyuridine 5'-phosphotransferase (rxn01518), EC 2.7.1.21
   ATP + Deoxyuridine <=> ADP + dUMP  (cytosol)
   Genes: peg.3322

15. 5,10-Methylenetetrahydrofolate:dUMP C-methyltransferase (rxn01520), EC 2.1.1.45
   5-10-Methylenetetrahydrofolate + dUMP => dTMP + Dihydrofolate  (cytosol)
   Genes: peg.2810

16. ATP:dTMP phosphotransferase (rxn01513), EC 2.7.4.9
   ATP + dTMP <=> ADP + dTDP  (cytosol)
   Genes: peg.3438

17. ATP:nucleoside-diphosphate phosphatransferase (rxn01512), EC 2.7.4.6
   ATP + dTDP <=> ADP + TTP  (cytosol)
   Genes: peg.2983

18. ATP:thymidine 5'-phosphotransferase (rxn01143), EC 2.7.1.21
   ATP + Thymidine <=> ADP + dTMP  (cytosol)
   Genes: peg.3322

19. Thymidylate 5'-phosphohydrolase (rxn01145), EC 3.1.3.5
   H2O + dTMP => Phosphate + H+ + Thymidine  (cytosol)
   Genes: (peg.1327) or (peg.2014) or (peg.5101) or (peg.963)

20. ATP:nucleoside-diphosphate phosphatransferase (rxn01678), EC 2.7.4.6
   ATP + dUDP <=> ADP + dUTP  (cytosol)
   Genes: peg.2983

21. 2',3'-Cyclic CMP 3'-nucleotidohydrolase (rxn02762), EC 3.1.4.16
   H2O + 2',3'-Cyclic CMP => 3'-CMP  (cytosol)
   Genes: (peg.1327) or (peg.5520)

22. Cytosine aminohydrolase (rxn00717), EC 3.5.4.1
   H2O + H+ + Cytosine => NH3 + Uracil  (cytosol)
   Genes: peg.1480

23. ATP:nucleoside-diphosphate phosphatransferase (rxn00117), EC 2.7.4.6
   ATP + UDP <=> ADP + UTP  (cytosol)
   Genes: peg.2983

24. UTP:ammonia ligase(ADP-forming) (rxn00412), EC 6.3.4.2
   H2O + ATP + L-Glutamine + UTP => ADP + Phosphate + L-Glutamate + CTP + 2 H+  (cytosol)
   Genes: peg.5306

25. TRDR (rxn05289), EC 1.8.1.9
   NADPH + H+ + trdox <=> NADP + trdrd  (cytosol)
   Genes: (peg.1667) or (peg.3398)

26. ATP:CMP phosphotransferase (rxn01219), EC 2.7.4.14, 2.7.4.25
   ATP + dCMP <=> ADP + dCDP  (cytosol)
   Genes: peg.4723

27. ATP:nucleoside-diphosphate phosphatransferase (rxn01673), EC 2.7.4.6
   ATP + dCDP <=> ADP + dCTP  (cytosol)
   Genes: peg.2983

28. Cytidine-5'-monophosphate phosphohydrolase (rxn00363), EC 3.1.3.5
   H2O + CMP => Phosphate + H+ + Cytidine  (cytosol)
   Genes: (peg.1327) or (peg.2014) or (peg.5101) or (peg.963)

29. Cytidine aminohydrolase (rxn01368), EC 3.5.4.5
   H2O + H+ + Cytidine => NH3 + Uridine  (cytosol)
   Genes: peg.3949